AGORA2 Klebsiella pneumoniae subsp pneumoniae KPNIH17: Ubiquinone and other terpenoid-quinone biosynthesis
Organism: Klebsiella pneumoniae subsp pneumoniae KPNIH17
23 reactions and 17 genes.
Reactions are grouped by the subsystem they have in other AGORA2 strains.

- 2-Octaprenyl-3-methyl-6-methoxy-1,4-benzoquinone + Nicotinamide adenine dinucleotide phosphate - reduced + O2 => Water + Nicotinamide adenine dinucleotide phosphate + 2-Octaprenyl-3-methyl-5-hydroxy-6-methoxy-1,4-benzoquinone in the cytoplasm. oxidoreductase (EC 1.14.13.-), encoded by 1128951.3.528_16.peg. MetaNetX MNXR60025.
- S-Adenosyl-L-methionine + 2-Octaprenyl-3-methyl-5-hydroxy-6-methoxy-1,4-benzoquinone <=> S-Adenosyl-L-homocysteine + Ubiquinone-8 in the cytoplasm. 3-demethylubiquinone-9 3-o-methyltransferase (EC 2.1.1.64), encoded by 1128951.3.152_11.peg or 1128951.3.152_11.peg or 1128951.3.3480_11.peg or 1128951.3.3480_11.peg. MetaNetX MNXR85363.
- 2-Demethylmenaquinone 8 + S-Adenosyl-L-methionine <=> S-Adenosyl-L-homocysteine + proton + Menaquinone 8 in the cytoplasm. S-adenosylmethione:2-demthylmenaquinone methyltransferase (menaquinone 8), encoded by 1128951.3.4605.peg. MetaNetX MNXR68360.
- 2-Demethylmenaquinol 8 + S-Adenosyl-L-methionine => S-Adenosyl-L-homocysteine + proton + Menaquinol 8 in the cytoplasm. S-adenosylmethione:2-demthylmenaquinole methyltransferase (menaquinone 8) (EC 2.1.1.163), no gene assigned. MetaNetX MNXR710.
- chorismate => 4-hydroxybenzoate + Pyruvate in the cytoplasm. Chorismate pyruvate lyase (EC 4.1.3.40), encoded by 1128951.3.3421_1.peg. MetaNetX MNXR1161.
- 4-hydroxybenzoate + all-trans-Octaprenyl diphosphate => 3-Octaprenyl-4-hydroxybenzoate + Diphosphate in the cytoplasm. Hydroxybenzoate octaprenyltransferase (EC 2.5.1.39), encoded by 1128951.3.3420_4.peg. MetaNetX MNXR55621.
- 3-Octaprenyl-4-hydroxybenzoate + proton => 2-Octaprenylphenol + Carbon dioxide in the cytoplasm. Octaprenyl-hydroxybenzoate decarboxylase (EC 4.1.1.-), encoded by 1128951.3.3585_6.peg. MetaNetX MNXR3978.
- 2-Octaprenylphenol + 2 ATP + 3 Water + Nicotinamide adenine dinucleotide => 2-Octaprenyl-6-hydroxyphenol + 2 ADP + 3 proton + Nicotinamide adenine dinucleotide - reduced + 2 hydrogenphosphate in the cytoplasm. 2-Octaprenylphenol hydroxylase (anaerobic), no gene assigned. MetaNetX MNXR3981.
- 2-Octaprenyl-6-hydroxyphenol + S-Adenosyl-L-methionine => 2-Octaprenyl-6-methoxyphenol + S-Adenosyl-L-homocysteine + proton in the cytoplasm. 2-octaprenyl-6-hydroxyphenol methylase (EC 2.1.1.222, 2.1.1.64), encoded by 1128951.3.152_11.peg or 1128951.3.152_11.peg or 1128951.3.3480_11.peg or 1128951.3.3480_11.peg. MetaNetX MNXR3953.
- 2-Octaprenyl-6-methoxyphenol + O2 => 2-Octaprenyl-6-methoxy-1,4-benzoquinone + Water in the cytoplasm. 2-octaprenyl-6-methoxyphenol hydroxylase (EC 1.14.13.-), encoded by 1128951.3.1928.peg. MetaNetX MNXR80794.
- 2-Octaprenyl-6-methoxyphenol + 2 ATP + 3 Water + Nicotinamide adenine dinucleotide => 2-Octaprenyl-6-methoxy-1,4-benzoquinol + 2 ADP + 3 proton + Nicotinamide adenine dinucleotide - reduced + 2 hydrogenphosphate in the cytoplasm. 2-octaprenyl-6-methoxyphenol hydroxylase (anaerobic) (EC 1.14.13.-), no gene assigned.
- 2-Octaprenyl-6-methoxy-1,4-benzoquinol + S-Adenosyl-L-methionine => 2-Octaprenyl-3-methyl-6-methoxy- 1,4-benzoquinol + S-Adenosyl-L-homocysteine + proton in the cytoplasm. 2-Octaprenyl-6-methoxy-benzoquinol methylase (EC 2.1.1.201), no gene assigned. MetaNetX MNXR69584.
- 2-Octaprenyl-3-methyl-6-methoxy- 1,4-benzoquinol + 2 ATP + 3 Water + Nicotinamide adenine dinucleotide => 2-Octaprenyl-3-methyl-5-hydroxy-6-methoxy-1,4-benzoquinol + 2 ADP + 3 proton + Nicotinamide adenine dinucleotide - reduced + 2 hydrogenphosphate in the cytoplasm. 2-Octaprenyl-3-methyl-6-methoxy-1,4-benzoquinol hydroxylase (anaerobic) (EC 1.14.13.-), no gene assigned. MetaNetX MNXR69587.
- 2-Octaprenyl-3-methyl-5-hydroxy-6-methoxy-1,4-benzoquinol + S-Adenosyl-L-methionine => S-Adenosyl-L-homocysteine + proton + Ubiquinol-8 in the cytoplasm. 3-Dimethylubiquinonol 3-methyltransferase (EC 2.1.1.64), no gene assigned. MetaNetX MNXR1632.
- chorismate <=> Isochorismate in the cytoplasm. isochorismate synthase (EC 5.4.99.6), encoded by 1128951.3.177.peg. MetaNetX MNXR3070.
- 2-Oxoglutarate + proton + Isochorismate => 2-Succinyl-5-enolpyruvyl-6-hydroxy-3-cyclohexene-1-carboxylate + Carbon dioxide in the cytoplasm. 2-succinyl-5-enolpyruvyl-6-hydroxy-3-cyclohexene-1-carboxylic-acid synthase (EC 2.2.1.9), encoded by 1128951.3.176.peg. MetaNetX MNXR57284.
- 2-Succinyl-5-enolpyruvyl-6-hydroxy-3-cyclohexene-1-carboxylate => 2-Succinyl-6-hydroxy-2,4-cyclohexadiene-1-carboxylate + Pyruvate in the cytoplasm. 2-succinyl-6-hydroxy-2,4-cyclohexadiene-1-carboxylate synthase (EC 4.2.99.20), encoded by 1128951.3.175.peg. MetaNetX MNXR57288.
- 2-Succinyl-6-hydroxy-2,4-cyclohexadiene-1-carboxylate => Water + o-Succinylbenzoate in the cytoplasm. O-succinylbenzoate-CoA synthase (EC 4.2.1.-), encoded by 1128951.3.173.peg. MetaNetX MNXR4945.
- ATP + Coenzyme A + o-Succinylbenzoate => AMP + Diphosphate + O-Succinylbenzoyl-CoA in the cytoplasm. o-succinylbenzoate-CoA ligase (EC 6.2.1.26), encoded by 1128951.3.172.peg. MetaNetX MNXR4944.
- proton + O-Succinylbenzoyl-CoA => 1,4-Dihydroxy-2-naphthoyl-CoA + Water in the cytoplasm. 1,4-dihydroxy-2-naphthoyl-CoA synthase, encoded by KPNIH17_RS26775.
- 1,4-Dihydroxy-2-naphthoyl-CoA + Water => Coenzyme A + 1,4-Dihydroxy-2-naphthoate + proton in the cytoplasm. 1,4-dihydroxy-2-naphthoyl-CoA hydrolase, encoded by 1128951.3.2835.peg.
- 1,4-Dihydroxy-2-naphthoate + all-trans-Octaprenyl diphosphate => 2-Demethylmenaquinone 8 + Carbon dioxide + proton + Diphosphate in the cytoplasm. 1,4-dihydroxy-2-naphthoate octaprenyltransferase, encoded by 1128951.3.3947.peg.
- O-Succinylbenzoyl-CoA => Coenzyme A + 1,4-Dihydroxy-2-naphthoate in the cytoplasm. naphthoate synthase (EC 4.1.3.36), encoded by 1128951.3.174.peg. MetaNetX MNXR3857.

Genes: 1128951.3.528_16.peg, 1128951.3.1928.peg, 1128951.3.4605.peg, 1128951.3.3421_1.peg, 1128951.3.3947.peg, KPNIH17_RS26775, 1128951.3.152_11.peg, 1128951.3.3480_11.peg, 1128951.3.3420_4.peg, 1128951.3.177.peg, 1128951.3.2835.peg, 1128951.3.174.peg, 1128951.3.3585_6.peg, 1128951.3.176.peg, 1128951.3.175.peg, 1128951.3.172.peg, 1128951.3.173.peg